Cholesterol metabolism in an organism or community that the file does not name
Subsystem of EcanceriGB1 (maureencarey/paradigm), a genome-scale metabolic model of an organism or community that the file does not name. It holds 3 reactions and 2 genes.
The model file names no subsystems; reactions are grouped by the subsystem or pathway that their identifiers have in BiGG, VMH, KEGG or MetaCyc, so a group may be only a fragment of its pathway.

1. Farnesyltranstransferase, EC 2.5.1.29
   Farnesyl diphosphate + Isopentenyl diphosphate -> Geranylgeranyl diphosphate + Diphosphate  (cytosol)
   Genes: ECANGB1_1504-t39_1-p1

2. 5alpha-cholest-7-en-3beta-ol delta7-delta8-isomerase, EC 5.3.3.5
   5alpha-cholest-8-en-3beta-ol -> 5alpha-Cholest-7-en-3beta-ol  (cytosol)
   Genes: ECANGB1_1264-t39_1-p1

3. Delta8,24-cholestadien-3beta-ol delta7-delta8-isomerase, EC 5.3.3.5
   Zymosterol -> 5alpha-Cholesta-7,24-dien-3beta-ol  (cytosol)
   Genes: ECANGB1_1264-t39_1-p1